One subsystem of Published model iNJ661, a genome-scale metabolic model of Mycobacterium tuberculosis H37Rv: 1 reaction and 1 gene.
The model file names no subsystems; reactions are grouped by the subsystem or pathway that their identifiers have in BiGG, VMH, KEGG or MetaCyc, so a group may be only a fragment of its pathway.

1. biotin-[acetyl-CoA-carboxylase] ligase, EC 6.2.1.11, 6.3.4.10, 6.3.4.11
   ATP + Biotin + H+ => Biotinyl-5'-AMP + Diphosphate  (cytosol)
   Genes: birA

Subsystem: Biotin metabolism